A KEGG organism pathway
Organism: Rickettsia rickettsii R (Prokaryotes > Bacteria > Alphaproteobacteria > Rickettsia) (part 3 of 3)
Genes are placed on KEGG's reference pathway by orthology. The organism may not use every step.

[Further reactions]
  Malonyl-[acyl-carrier protein] + Hexadecanoyl-[acp] <=> 3-Oxostearoyl-[acp]. Hexadecanoyl-[acp] + Malonyl-[acyl-carrier protein] <=> 3-Oxostearoyl-[acp] + Acyl-carrier protein + CO2 (R07762, EC 2.3.1.179). Catalysed by 3-oxoacyl-[acyl-carrier-protein] synthase II: RRR_06070.
  3-Oxostearoyl-[acp] <=> (3R)-3-Hydroxyoctadecanoyl-[acyl-carrier protein]. 3-Oxostearoyl-[acp] + NADPH + H+ <=> (3R)-3-Hydroxyoctadecanoyl-[acyl-carrier protein] + NADP+ (R07763, EC 1.1.1.100). Catalysed by 3-oxoacyl-[acyl-carrier protein] reductase: RRR_06060.
  (3R)-3-Hydroxyoctadecanoyl-[acyl-carrier protein] <=> (2E)-Octadecenoyl-[acp]. (3R)-3-Hydroxyoctadecanoyl-[acyl-carrier protein] <=> (2E)-Octadecenoyl-[acp] + H2O (R07764, EC 2.3.1.-, 4.2.1.-). Catalysed by 3-hydroxyacyl-[acyl-carrier-protein] dehydratase: RRR_00040.
  (2E)-Octadecenoyl-[acp] <=> Octadecanoyl-[acyl-carrier protein]. (2E)-Octadecenoyl-[acp] + NADH + H+ <=> Octadecanoyl-[acyl-carrier protein] + NAD+ (R07765, EC 1.3.1.9). Catalysed by enoyl-[acyl-carrier protein] reductase I: RRR_02640.
  CoA <=> Acyl-carrier protein. CoA + Apo-[acyl-carrier protein] <=> Adenosine 3',5'-bisphosphate + Acyl-carrier protein (R01625, EC 2.7.8.7). Catalysed by holo-[acyl-carrier protein] synthase: RRR_04565.
  Acetoacetyl-CoA <=> Acetoacetate. Succinyl-CoA + Acetoacetate <=> Succinate + Acetoacetyl-CoA (R00410, EC 2.8.3.5). Catalysed by 3-oxoacid CoA-transferase subunit A: RRR_04660; 3-oxoacid CoA-transferase subunit B: RRR_04665.
  2-Oxoglutarate <=> L-Glutamate. L-Glutamate + NAD+ + H2O <=> 2-Oxoglutarate + Ammonia + NADH + H+ (R00243, EC 1.4.1.2). Catalysed by glutamate dehydrogenase: RRR_06030.
  (4R)-4-Hydroxy-2-oxoglutarate <=> L-erythro-4-Hydroxyglutamate. L-erythro-4-Hydroxyglutamate + 2-Oxoglutarate <=> (4R)-4-Hydroxy-2-oxoglutarate + L-Glutamate (R05052, EC 2.6.1.1). Catalysed by aspartate aminotransferase: RRR_00710.
  alpha-D-Ribose 1,2-cyclic phosphate 5-phosphate <=> D-Ribose 1,5-bisphosphate. alpha-D-Ribose 1,2-cyclic phosphate 5-phosphate + H2O <=> D-Ribose 1,5-bisphosphate (R10205, EC 3.1.4.55). Catalysed by phosphoribosyl 1,2-cyclic phosphate phosphodiesterase: RRR_06890.
  Pyruvate <=> Acetyl-CoA. Pyruvate + CoA + NAD+ <=> Acetyl-CoA + CO2 + NADH + H+ (R00209, EC 1.2.1.104). Catalysed by pyruvate dehydrogenase E1 component subunit alpha: RRR_01905; pyruvate dehydrogenase E1 component subunit beta: RRR_01910; dihydrolipoyl dehydrogenase: RRR_04080, RRR_06325; pyruvate dehydrogenase E2 component (dihydrolipoyllysine-residue acetyltransferase): RRR_03690.
  L-Cysteate <=> 3-Sulfopyruvate. L-Cysteate + 2-Oxoglutarate <=> 3-Sulfopyruvate + L-Glutamate (R02433, EC 2.6.1.1). Catalysed by aspartate aminotransferase: RRR_00710.
  D-Alanine <=> D-Alanyl-D-alanine. ATP + 2 D-Alanine <=> ADP + Orthophosphate + D-Alanyl-D-alanine (R01150, EC 6.3.2.4). Catalysed by D-alanine-D-alanine ligase: RRR_01840.
  3-Sulfinylpyruvate <=> 3-Sulfino-L-alanine. 3-Sulfino-L-alanine + 2-Oxoglutarate <=> 3-Sulfinylpyruvate + L-Glutamate (R02619, EC 2.6.1.1). Catalysed by aspartate aminotransferase: RRR_00710.
  L-Cysteine + [Enzyme]-cysteine <=> [Enzyme]-S-sulfanylcysteine. [Enzyme]-cysteine + L-Cysteine <=> [Enzyme]-S-sulfanylcysteine + L-Alanine (R07460, EC 2.8.1.7). Catalysed by cysteine desulfurase: RRR_03900, RRR_03905.
  Mercaptopyruvate <=> L-Cysteine. L-Cysteine + 2-Oxoglutarate <=> Mercaptopyruvate + Glutamate (R00896, EC 2.6.1.1). Catalysed by aspartate aminotransferase: RRR_00710.
  2-Oxoglutarate <=> Succinyl-CoA. 2-Oxoglutarate + CoA + NAD+ <=> Succinyl-CoA + CO2 + NADH + H+ (R08549, EC 1.2.1.105). Catalysed by 2-oxoglutarate dehydrogenase E1 component: RRR_01270; dihydrolipoyl dehydrogenase: RRR_04080, RRR_06325; 2-oxoglutarate dehydrogenase E2 component (dihydrolipoamide succinyltransferase): RRR_01260.
  Phosphatidylcholine <=> Phosphatidate. Phosphatidylcholine + H2O <=> Phosphatidate + Choline (R01310, EC 3.1.4.4). Catalysed by phospholipase D: phosD (RRR_06495).
  Mandelonitrile <=> Prunasin. Prunasin + H2O <=> Mandelonitrile + D-Glucose (R02558, EC 3.2.1.21). Catalysed by beta-glucosidase: RRR_05655.
  Prunasin <=> Amygdalin. Prunasin + D-Glucose <=> Amygdalin + H2O (R02985, EC 3.2.1.21). Catalysed by beta-glucosidase: RRR_05655.
  Quercetin <=> Isoquercitrin. Isoquercitrin + H2O <=> Quercetin + beta-D-Glucose (R13065, EC 3.2.1.21). Catalysed by beta-glucosidase: RRR_05655.
  Itaconate <=> Itaconyl-CoA. ATP + Itaconate + CoA <=> ADP + Orthophosphate + Itaconyl-CoA (R02404, EC 6.2.1.5). Catalysed by succinyl-CoA synthetase alpha subunit: RRR_03210; succinyl-CoA synthetase beta subunit: sucC.
  Guanosine 3'-diphosphate 5'-triphosphate <=> Guanosine 3',5'-bis(diphosphate). Guanosine 3'-diphosphate 5'-triphosphate + H2O <=> Guanosine 3',5'-bis(diphosphate) + Orthophosphate (R03409, EC 3.6.1.11, 3.6.1.40). Catalysed by exopolyphosphatase / guanosine-5'-triphosphate,3'-diphosphate pyrophosphatase: RRR_02140.
  Guanosine 3',5'-bis(diphosphate) <=> GDP. Guanosine 3',5'-bis(diphosphate) + H2O <=> GDP + Diphosphate (R00336, EC 3.1.7.2). Catalysed by guanosine-3',5'-bis(diphosphate) 3'-pyrophosphohydrolase: RRR_02055.
  dGTP <=> Deoxyguanosine. dGTP + H2O <=> Deoxyguanosine + Triphosphate (R01856, EC 3.1.5.1). Catalysed by dGTPase: RRR_00580.
  Dihydrofolate <=> Folate. Dihydrofolate + NAD+ <=> Folate + NADH + H+ (R02235, EC 1.5.1.3). Catalysed by dihydrofolate reductase: RRR_00235.
  Folate <=> Tetrahydrofolate. Tetrahydrofolate + 2 NAD+ <=> Folate + 2 NADH + 2 H+ (R00937, EC 1.5.1.3). Catalysed by dihydrofolate reductase: RRR_00235.
  Folinic acid <=> 5,10-Methenyltetrahydrofolate. ATP + Folinic acid + H+ <=> ADP + Orthophosphate + 5,10-Methenyltetrahydrofolate (R02301, EC 6.3.3.2). Catalysed by 5-formyltetrahydrofolate cyclo-ligase: RRR_04075.
  Tetrahydrofolate <=> 10-Formyltetrahydrofolate. L-Methionyl-tRNA + 10-Formyltetrahydrofolate <=> Tetrahydrofolate + N-Formylmethionyl-tRNA (R03940, EC 2.1.2.9). Catalysed by methionyl-tRNA formyltransferase: RRR_01520.
  Folate <=> Tetrahydrofolate. Tetrahydrofolate + 2 NADP+ <=> Folate + 2 NADPH + 2 H+ (R00940, EC 1.5.1.3). Catalysed by dihydrofolate reductase: RRR_00235.
  Dihydrofolate <=> Folate. Dihydrofolate + NADP+ <=> Folate + NADPH + H+ (R02236, EC 1.5.1.3). Catalysed by dihydrofolate reductase: RRR_00235.
  Adenosine <=> Adenine. Adenosine + Orthophosphate <=> Adenine + alpha-D-Ribose 1-phosphate (R01561, EC 2.4.2.1). Catalysed by purine-nucleoside/S-methyl-5'-thioadenosine phosphorylase / adenosine deaminase: RRR_03570.
  dADP <=> dAMP. ATP + dAMP <=> ADP + dADP (R01547, EC 2.7.4.3). Catalysed by adenylate kinase: RRR_05100.
  Dimethylallyl diphosphate <=> tRNA containing 6-isopentenyladenosine. Dimethylallyl diphosphate + tRNA adenine <=> Diphosphate + tRNA containing 6-isopentenyladenosine (R01122, EC 2.5.1.75). Catalysed by tRNA dimethylallyltransferase: RRR_03490.
  CTP <=> CMP. CTP + H2O <=> CMP + Diphosphate (R00515, EC 3.6.1.-). Catalysed by nucleoside triphosphate pyrophosphatase: RRR_06475.
  CDP <=> CMP. ATP + CMP <=> ADP + CDP (R00512, EC 2.7.4.25). Catalysed by CMP/dCMP kinase: RRR_03985.
  dCTP <=> dUTP. dCTP + H2O <=> dUTP + Ammonia (R02325, EC 3.5.4.13). Catalysed by dCTP deaminase: RRR_00610.
  dUDP <=> dUMP. ATP + dUMP <=> ADP + dUDP (R02098, EC 2.7.4.9). Catalysed by dTMP kinase: RRR_05450.
  L-Serine <=> 5,10-Methylenetetrahydromethanopterin. L-Serine + 5,6,7,8-Tetrahydromethanopterin <=> 5,10-Methylenetetrahydromethanopterin + Glycine + H2O (R09099, EC 2.1.2.1). Catalysed by glycine hydroxymethyltransferase: RRR_05895.
  Uroporphyrinogen I <=> Coproporphyrinogen I. Uroporphyrinogen I <=> Coproporphyrinogen I + 4 CO2 (R04972, EC 4.1.1.37). Catalysed by uroporphyrinogen decarboxylase: RRR_07025.
  Heme <=> Heme O. Heme + H2O + trans,trans-Farnesyl diphosphate <=> Heme O + Diphosphate (R07411, EC 2.5.1.141). Catalysed by heme o synthase: RRR_02515.
  Heme O <=> Heme A. Heme O + H2O + 2 Acceptor <=> Heme A + 2 Reduced acceptor (R07412, EC 1.17.99.9). Catalysed by heme a synthase: RRR_01885.
  UMP <=> UTP. UTP + H2O <=> UMP + Diphosphate (R00662, EC 3.6.1.-). Catalysed by nucleoside triphosphate pyrophosphatase: RRR_06475.
  Thiamin diphosphate <=> Thiamin triphosphate. Thiamin diphosphate + ADP <=> Thiamin triphosphate + AMP (R11319, EC 2.7.4.3). Catalysed by adenylate kinase: RRR_05100.
  Inositol 1-phosphate <=> myo-Inositol. Inositol 1-phosphate + H2O <=> myo-Inositol + Orthophosphate (R01185, EC 3.1.3.25). Catalysed by myo-inositol-1(or 4)-monophosphatase: RRR_01780.
  2-Polyprenyl-6-methoxyphenol <=> 2-Polyprenyl-6-methoxy-1,4-benzoquinone. 2-Polyprenyl-6-methoxyphenol + Oxygen <=> 2-Polyprenyl-6-methoxy-1,4-benzoquinone + H2O (R08773, EC 1.14.13.-). Catalysed by 2-octaprenyl-6-methoxyphenol hydroxylase: RRR_04425.
  2-Polyprenyl-6-methoxy-1,4-benzoquinone <=> 2-Polyprenyl-3-methyl-6-methoxy-1,4-benzoquinone. 2-Polyprenyl-6-methoxy-1,4-benzoquinone + S-Adenosyl-L-methionine <=> 2-Polyprenyl-3-methyl-6-methoxy-1,4-benzoquinone + S-Adenosyl-L-homocysteine (R08774). Catalysed by demethylmenaquinone methyltransferase / 2-methoxy-6-polyprenyl-1,4-benzoquinol methylase: RRR_05380.
  2-Polyprenyl-3-methyl-6-methoxy-1,4-benzoquinone <=> 2-Polyprenyl-3-methyl-5-hydroxy-6-methoxy-1,4-benzoquinone. 2-Polyprenyl-3-methyl-6-methoxy-1,4-benzoquinone + Reduced acceptor + Oxygen <=> 2-Polyprenyl-3-methyl-5-hydroxy-6-methoxy-1,4-benzoquinone + Acceptor + H2O (R08775, EC 1.14.13.-). Catalysed by 3-demethoxyubiquinol 3-hydroxylase: RRR_01335.
  Links Ubiquinol and Ubiquinone. 2 Ubiquinol + Oxygen + 4 H+ <=> 2 Ubiquinone + 2 H2O + 4 H+ (R11325, EC 7.1.1.7). Catalysed by cytochrome bd ubiquinol oxidase subunit I: RRR_01580; cytochrome bd ubiquinol oxidase subunit II: RRR_01585.
  meso-2,6-Diaminoheptanedioate <=> UDP-N-acetylmuramoyl-L-alanyl-gamma-D-glutamyl-meso-2,6-diaminopimelate. ATP + UDP-N-acetylmuramoyl-L-alanyl-D-glutamate + meso-2,6-Diaminoheptanedioate <=> ADP + Orthophosphate + UDP-N-acetylmuramoyl-L-alanyl-gamma-D-glutamyl-meso-2,6-diaminopimelate (R02788, EC 6.3.2.13). Catalysed by UDP-N-acetylmuramoyl-L-alanyl-D-glutamate--2,6-diaminopimelate ligase: RRR_04695.
  UDP-N-acetylmuramoyl-L-alanyl-gamma-D-glutamyl-meso-2,6-diaminopimelate <=> UDP-N-acetylmuramoyl-L-alanyl-D-glutamyl-6-carboxy-L-lysyl-D-alanyl-D-alanine. ATP + UDP-N-acetylmuramoyl-L-alanyl-gamma-D-glutamyl-meso-2,6-diaminopimelate + D-Alanyl-D-alanine <=> ADP + Orthophosphate + UDP-N-acetylmuramoyl-L-alanyl-D-glutamyl-6-carboxy-L-lysyl-D-alanyl-D-alanine (R04617, EC 6.3.2.10). Catalysed by UDP-N-acetylmuramoyl-tripeptide--D-alanyl-D-alanine ligase: RRR_04690.
  UDP-N-acetylmuramoyl-L-alanyl-D-glutamyl-6-carboxy-L-lysyl-D-alanyl-D-alanine <=> Undecaprenyl-diphospho-N-acetylmuramoyl-L-alanyl-D-glutamyl-meso-2,6-diaminopimeloyl-D-alanyl-D-alanine. UDP-N-acetylmuramoyl-L-alanyl-D-glutamyl-6-carboxy-L-lysyl-D-alanyl-D-alanine + di-trans,poly-cis-Undecaprenyl phosphate <=> UMP + Undecaprenyl-diphospho-N-acetylmuramoyl-L-alanyl-D-glutamyl-meso-2,6-diaminopimeloyl-D-alanyl-D-alanine (R05630, EC 2.7.8.13). Catalysed by phospho-N-acetylmuramoyl-pentapeptide-transferase: RRR_04685.
  Undecaprenyl-diphospho-N-acetylmuramoyl-L-alanyl-D-glutamyl-meso-2,6-diaminopimeloyl-D-alanyl-D-alanine <=> Undecaprenyl-diphospho-N-acetylmuramoyl-(N-acetylglucosamine)-L-alanyl-D-glutamyl-meso-2,6-diaminopimeloyl-D-alanyl-D-alanine. Undecaprenyl-diphospho-N-acetylmuramoyl-L-alanyl-D-glutamyl-meso-2,6-diaminopimeloyl-D-alanyl-D-alanine + UDP-N-acetyl-alpha-D-glucosamine <=> Undecaprenyl-diphospho-N-acetylmuramoyl-(N-acetylglucosamine)-L-alanyl-D-glutamyl-meso-2,6-diaminopimeloyl-D-alanyl-D-alanine + UDP (R05032, EC 2.4.1.227). Catalysed by UDP-N-acetylglucosamine--N-acetylmuramyl-(pentapeptide) pyrophosphoryl-undecaprenol N-acetylglucosamine transferase: RRR_03030.
  Cellobiose <=> D-Glucose. Cellobiose + H2O <=> 2 D-Glucose (R00306, EC 3.2.1.21). Catalysed by beta-glucosidase: RRR_05655.
  Cellodextrin <=> Cellobiose. Cellodextrin + (n-2) H2O <=> (n-2) D-Glucose + Cellobiose (R02887, EC 3.2.1.21). Catalysed by beta-glucosidase: RRR_05655.
  beta-D-Glucoside <=> D-Glucose. beta-D-Glucoside + H2O <=> D-Glucose + ROH (R03527, EC 3.2.1.21). Catalysed by beta-glucosidase: RRR_05655.
  NAD+ <=> NADP+. ATP + NAD+ <=> ADP + NADP+ (R00104, EC 2.7.1.23). Catalysed by NAD+ kinase: RRR_03305.
  NAD+ <=> NADP+. NADPH + NAD+ + H+ <=> NADP+ + NADH + H+ (R13176, EC 7.1.1.1). Catalysed by proton-translocating NAD(P)+ transhydrogenase subunit alpha: RRR_06820, RRR_06825; proton-translocating NAD(P)+ transhydrogenase subunit beta: RRR_00635.
  dGDP <=> dGMP. ATP + dGMP <=> ADP + dGDP (R02090, EC 2.7.4.8). Catalysed by guanylate kinase: RRR_06095.
  dCDP <=> dCMP. ATP + dCMP <=> ADP + dCDP (R01665, EC 2.7.4.25). Catalysed by CMP/dCMP kinase: RRR_03985.
  L-Alanine <=> D-Alanine (R00401, EC 5.1.1.1). Catalysed by alanine racemase: RRR_00745.
  dTTP <=> dTMP. dTTP + H2O <=> dTMP + Diphosphate (R11323, EC 3.6.1.-). Catalysed by nucleoside triphosphate pyrophosphatase: RRR_06475.
  Biotin <=> Biotinyl-5'-AMP. ATP + Biotin <=> Diphosphate + Biotinyl-5'-AMP (R01074, EC 6.3.4.15). Catalysed by BirA family transcriptional regulator, biotin operon repressor / biotin---[acetyl-CoA-carboxylase] ligase: RRR_03655.
  Biotinyl-5'-AMP <=> Holo-[carboxylase]. Biotinyl-5'-AMP + Apo-[carboxylase] <=> AMP + Holo-[carboxylase] (R05145, EC 6.3.4.15). Catalysed by BirA family transcriptional regulator, biotin operon repressor / biotin---[acetyl-CoA-carboxylase] ligase: RRR_03655.
  Tetrahydrobiopterin <=> 7,8-Dihydrobiopterin. Tetrahydrobiopterin + NADP+ <=> 7,8-Dihydrobiopterin + NADPH + H+ (R11765, EC 1.5.1.3). Catalysed by dihydrofolate reductase: RRR_00235.
  Naringenin <=> Naringenin 7-O-beta-D-glucoside. Naringenin 7-O-beta-D-glucoside + H2O <=> Naringenin + beta-D-Glucose (R13081, EC 3.2.1.21). Catalysed by beta-glucosidase: RRR_05655.
  (S)-4-Hydroxymandelonitrile <=> Dhurrin. Dhurrin + H2O <=> (S)-4-Hydroxymandelonitrile + beta-D-Glucose (R10035, EC 3.2.1.21). Catalysed by beta-glucosidase: RRR_05655.
  Reduced FMN <=> Prenylated FMNH2. Dimethylallyl phosphate + Reduced FMN <=> Prenylated FMNH2 + Orthophosphate (R11225, EC 2.5.1.129). Catalysed by flavin prenyltransferase: RRR_04230.
  myo-Inositol 4-phosphate <=> myo-Inositol. myo-Inositol 4-phosphate + H2O <=> myo-Inositol + Orthophosphate (R01186, EC 3.1.3.25). Catalysed by myo-inositol-1(or 4)-monophosphatase: RRR_01780.
  3'-Phosphoadenylyl sulfate <=> Adenylyl sulfate. 3'-Phosphoadenylyl sulfate + H2O <=> Adenylyl sulfate + Orthophosphate (R00508, EC 3.1.3.7). Catalysed by 3'(2'), 5'-bisphosphate nucleotidase: RRR_02175.
  sn-Glycerol 3-phosphate <=> Glycerone phosphate. sn-Glycerol 3-phosphate + NAD+ <=> Glycerone phosphate + NADH + H+ (R00842, EC 1.1.1.94). Catalysed by glycerol-3-phosphate dehydrogenase (NAD(P)+): RRR_03315.
  sn-Glycerol 3-phosphate <=> Glycerone phosphate. sn-Glycerol 3-phosphate + NADP+ <=> Glycerone phosphate + NADPH + H+ (R00844, EC 1.1.1.94). Catalysed by glycerol-3-phosphate dehydrogenase (NAD(P)+): RRR_03315.
  Phosphatidylethanolamine <=> Phosphatidate. Phosphatidylethanolamine + H2O <=> Ethanolamine + Phosphatidate (R02051, EC 3.1.4.4). Catalysed by phospholipase D: phosD.
  CDP-diacylglycerol <=> Phosphatidylglycerophosphate. CDP-diacylglycerol + sn-Glycerol 3-phosphate <=> CMP + Phosphatidylglycerophosphate (R01801, EC 2.7.8.5). Catalysed by CDP-diacylglycerol---glycerol-3-phosphate 3-phosphatidyltransferase: RRR_00480.
  Phosphatidylglycerophosphate <=> Phosphatidylglycerol. Phosphatidylglycerophosphate + H2O <=> Phosphatidylglycerol + Orthophosphate (R02029, EC 3.1.3.27). Catalysed by phosphatidylglycerophosphatase A: RRR_05965.
  Cys-Gly <=> Glycine + L-Cysteine. Cys-Gly + H2O <=> L-Cysteine + Glycine (R00899, EC 3.4.11.1). Catalysed by leucyl aminopeptidase: RRR_01025.
  Glutathione <=> R-S-Glutathione. RX + Glutathione <=> Halide + R-S-Glutathione (R03522, EC 2.5.1.18). Catalysed by glutathione S-transferase: RRR_03610.
  R-S-Cysteinylglycine <=> S-Substituted L-cysteine. R-S-Cysteinylglycine + H2O <=> S-Substituted L-cysteine + Glycine (R04951, EC 3.4.11.1). Catalysed by leucyl aminopeptidase: RRR_01025.
  ITP <=> IDP. ATP + IDP <=> ADP + ITP (R00722, EC 2.7.4.6). Catalysed by nucleoside-diphosphate kinase: RRR_00530.
  Acyl-[acyl-carrier protein] <=> trans-2,3-Dehydroacyl-[acyl-carrier protein]. Acyl-[acyl-carrier protein] + NADP+ <=> trans-2,3-Dehydroacyl-[acyl-carrier protein] + NADPH + H+ (R01404, EC 1.3.1.10). Catalysed by enoyl-[acyl-carrier protein] reductase I: RRR_02640.
  3-Oxoacyl-[acyl-carrier protein] <=> (3R)-3-Hydroxyacyl-[acyl-carrier protein]. (3R)-3-Hydroxyacyl-[acyl-carrier protein] + NADP+ <=> 3-Oxoacyl-[acyl-carrier protein] + NADPH + H+ (R02767, EC 1.1.1.100). Catalysed by 3-oxoacyl-[acyl-carrier protein] reductase: RRR_06060.
  (3R)-3-Hydroxyacyl-[acyl-carrier protein] <=> trans-2,3-Dehydroacyl-[acyl-carrier protein]. (3R)-3-Hydroxyacyl-[acyl-carrier protein] <=> trans-2,3-Dehydroacyl-[acyl-carrier protein] + H2O (R10208, EC 4.2.1.59). Catalysed by 3-hydroxyacyl-[acyl-carrier-protein] dehydratase: RRR_00040.
  UDP-N-acetylmuramoyl-L-alanine <=> UDP-N-acetylmuramoyl-L-alanyl-D-glutamate. ATP + UDP-N-acetylmuramoyl-L-alanine + D-Glutamate <=> ADP + Orthophosphate + UDP-N-acetylmuramoyl-L-alanyl-D-glutamate (R02783, EC 6.3.2.9). Catalysed by UDP-N-acetylmuramoylalanine--D-glutamate ligase: murD (RRR_03020).
  UDP-N-acetylmuramoyl-L-alanyl-gamma-D-glutamyl-L-lysine <=> UDPMurNAc(oyl-L-Ala-D-gamma-Glu-L-Lys-D-Ala-D-Ala). ATP + UDP-N-acetylmuramoyl-L-alanyl-gamma-D-glutamyl-L-lysine + D-Alanyl-D-alanine <=> ADP + Orthophosphate + UDPMurNAc(oyl-L-Ala-D-gamma-Glu-L-Lys-D-Ala-D-Ala) (R04573, EC 6.3.2.10). Catalysed by UDP-N-acetylmuramoyl-tripeptide--D-alanyl-D-alanine ligase: RRR_04690.
  UDPMurNAc(oyl-L-Ala-D-gamma-Glu-L-Lys-D-Ala-D-Ala) <=> MurAc(oyl-L-Ala-D-gamma-Glu-L-Lys-D-Ala-D-Ala)-diphospho-undecaprenol. UDPMurNAc(oyl-L-Ala-D-gamma-Glu-L-Lys-D-Ala-D-Ala) + di-trans,poly-cis-Undecaprenyl phosphate <=> UMP + MurAc(oyl-L-Ala-D-gamma-Glu-L-Lys-D-Ala-D-Ala)-diphospho-undecaprenol (R05629, EC 2.7.8.13). Catalysed by phospho-N-acetylmuramoyl-pentapeptide-transferase: RRR_04685.
  MurAc(oyl-L-Ala-D-gamma-Glu-L-Lys-D-Ala-D-Ala)-diphospho-undecaprenol <=> Undecaprenyl-diphospho-N-acetylmuramoyl-(N-acetylglucosamine)-L-alanyl-gamma-D-glutamyl-L-lysyl-D-alanyl-D-alanine. MurAc(oyl-L-Ala-D-gamma-Glu-L-Lys-D-Ala-D-Ala)-diphospho-undecaprenol + UDP-N-acetyl-alpha-D-glucosamine <=> Undecaprenyl-diphospho-N-acetylmuramoyl-(N-acetylglucosamine)-L-alanyl-gamma-D-glutamyl-L-lysyl-D-alanyl-D-alanine + UDP (R05662, EC 2.4.1.227). Catalysed by UDP-N-acetylglucosamine--N-acetylmuramyl-(pentapeptide) pyrophosphoryl-undecaprenol N-acetylglucosamine transferase: RRR_03030.
  UDP-N-acetylmuramoyl-L-alanine <=> UDP-N-acetylmuramate. ATP + UDP-N-acetylmuramate + L-Alanine <=> ADP + Orthophosphate + UDP-N-acetylmuramoyl-L-alanine (R03193, EC 6.3.2.8). Catalysed by UDP-N-acetylmuramate--alanine ligase: murC (RRR_01830).
  D-Allose 6-phosphate <=> D-Allulose 6-phosphate (R09030, EC 5.3.1.6). Catalysed by ribose 5-phosphate isomerase B: RRR_02185.
  Glutaminyl-tRNA <=> L-Glutamyl-tRNA(Gln). Glutaminyl-tRNA + L-Glutamate + Orthophosphate + ADP <=> L-Glutamyl-tRNA(Gln) + L-Glutamine + ATP + H2O (R03905, EC 6.3.5.7). Catalysed by aspartyl-tRNA(Asn)/glutamyl-tRNA(Gln) amidotransferase subunit A: RRR_01075; aspartyl-tRNA(Asn)/glutamyl-tRNA(Gln) amidotransferase subunit B: gatB (RRR_01070); aspartyl-tRNA(Asn)/glutamyl-tRNA(Gln) amidotransferase subunit C: RRR_01080.
  O-1-Alk-1-enyl-2-acyl-sn-glycero-3-phosphoethanolamine <=> 2-Acyl-1-(1-alkenyl)-sn-glycero-3-phosphate. O-1-Alk-1-enyl-2-acyl-sn-glycero-3-phosphoethanolamine + H2O <=> 2-Acyl-1-(1-alkenyl)-sn-glycero-3-phosphate + Ethanolamine (R07385, EC 3.1.4.4). Catalysed by phospholipase D: phosD.
  L-Selenomethionine <=> Selenomethionyl-tRNA(Met). ATP + L-Selenomethionine + tRNA(Met) <=> AMP + Diphosphate + Selenomethionyl-tRNA(Met) (R04773, EC 6.1.1.10). Catalysed by methionyl-tRNA synthetase: RRR_05445.
  Linamarin <=> Acetone cyanohydrin. Linamarin + H2O <=> Acetone cyanohydrin + beta-D-Glucose (R10040, EC 3.2.1.21). Catalysed by beta-glucosidase: RRR_05655.
  (S)-2-Aminobutanoate <=> 2-Oxobutanoate. (S)-2-Aminobutanoate + 2-Oxoglutarate <=> 2-Oxobutanoate + L-Glutamate (R10991, EC 2.6.1.42). Catalysed by branched-chain amino acid aminotransferase: RRR_03190.
  H. pylori KDO2-lipid IVA <=> Stearoyl-KDO2-lipid IVA. Octadecanoyl-[acyl-carrier protein] + H. pylori KDO2-lipid IVA <=> Stearoyl-KDO2-lipid IVA + Acyl-carrier protein (R12193, EC 2.3.1.-). Catalysed by Kdo2-lipid IVA lauroyltransferase/acyltransferase: RRR_05680.
  Daidzin <=> Daidzein. Daidzin + H2O <=> Daidzein + beta-D-Glucose (R13051, EC 3.2.1.21). Catalysed by beta-glucosidase: RRR_05655.
  Acyl-[acyl-carrier protein] + Malonyl-[acyl-carrier protein] <=> 3-Oxoacyl-[acyl-carrier protein] + CO2 + Acyl-carrier protein (R02768, EC 2.3.1.179). Catalysed by 3-oxoacyl-[acyl-carrier-protein] synthase II: RRR_06070.

[Other genes on the map]
  RRR_01965: ubiquinol-cytochrome C reductase [K00411; EC 7.1.1.8]
  RRR_01970: cytochrome B [K00412]
  RRR_01980: cytochrome C [K00413]
  RRR_00395: acyl-CoA desaturase [K00507; EC 1.14.19.1]
  RRR_00200: F0F1 ATP synthase subunit A [K02108]
  RRR_00180: F0F1 ATP synthase subunit B [K02109]
  RRR_00185: F0F1 ATP synthase subunit B' [K02109]
  RRR_00190: F0F1 ATP synthase subunit C [K02110]
  RRR_06315: F0F1 ATP synthase subunit alpha [K02111; EC 7.1.2.2, 7.2.2.1]
  RRR_06305: F0F1 ATP synthase subunit beta [K02112; EC 7.1.2.2, 7.2.2.1]
  RRR_06320: F0F1 ATP synthase subunit delta [K02113]
  atpC (RRR_06300): F0F1 ATP synthase subunit epsilon [K02114]
  RRR_06310: F0F1 ATP synthase subunit gamma [K02115]
  RRR_02215: cysteine synthase [K02258]
  RRR_02980: cytochrome C oxidase subunit I [K02274; EC 7.1.1.9]
  RRR_02995: cytochrome C oxidase subunit II [K02275; EC 7.1.1.9]
  RRR_01340: cytochrome C oxidase subunit III [K02276; EC 7.1.1.9]
  RRR_04460: penicillin-binding protein [K03587; EC 3.4.16.4]
  RRR_06360: peptidase [K05366; EC 2.4.99.28, 3.4.16.4]
  RRR_04450: penicillin-binding protein [K05515; EC 3.4.16.4]
  RRR_02905: D-alanyl-D-alanine carboxypeptidase [K07258; EC 3.4.16.4]
  RRR_01860: cysteine desulfurase [K08738]

The pathway described above: Metabolic pathways - Rickettsia rickettsii R
KEGG pathway rrr01100

[Modules complete in this genome]
  Pyrimidine ribonucleotide biosynthesis, UMP => UDP/UTP,CDP/CTP (M00052)
  Deoxyribonucleotide biosynthesis, ADP/GDP/CDP/UDP => dATP/dGTP/dCTP/dUTP (M00053)
  NADH:quinone oxidoreductase, prokaryotes (M00144)
  Succinate dehydrogenase, prokaryotes (M00149)
  Citrate cycle, first carbon oxidation, oxaloacetate => 2-oxoglutarate (M00010)
  Citrate cycle, second carbon oxidation, 2-oxoglutarate => oxaloacetate (M00011)
  Citrate cycle (TCA cycle, Krebs cycle) (M00009)
  Cytochrome bc1 complex respiratory unit (M00151)
  Cytochrome c oxidase, prokaryotes (M00155)
  F-type ATPase, prokaryotes and chloroplasts (M00157)
  Fatty acid biosynthesis, elongation (M00083)
  Pyruvate oxidation, pyruvate => acetyl-CoA (M00307)
  Phosphatidylethanolamine (PE) biosynthesis, PA => PS => PE (M00093)
  CAM (Crassulacean acid metabolism), light (M00169)
  Lipoic acid biosynthesis, plants and bacteria, octanoyl-ACP => dihydrolipoyl-E2/H (M00881)
  Pyrimidine deoxyribonucleotide biosynthesis, UDP => dTTP (M00938)
  PreQ1 biosynthesis, GTP => 7-Aminomethyl-7-deazaguanine (M00988)

[Related pathways]
  Glycolysis / Gluconeogenesis; Citrate cycle (TCA cycle); Fructose and mannose metabolism; Fatty acid biosynthesis; Ubiquinone and other terpenoid-quinone biosynthesis; Oxidative phosphorylation; Arginine biosynthesis; Purine metabolism; Pyrimidine metabolism; Alanine, aspartate and glutamate metabolism; Glycine, serine and threonine metabolism; Monobactam biosynthesis; Cysteine and methionine metabolism; Valine, leucine and isoleucine degradation; Valine, leucine and isoleucine biosynthesis; Lysine biosynthesis; Lysine degradation; Tyrosine metabolism; Phenylalanine, tyrosine and tryptophan biosynthesis; Selenocompound metabolism; Cyanoamino acid metabolism; D-Amino acid metabolism; Glutathione metabolism; Starch and sucrose metabolism; Amino sugar and nucleotide sugar metabolism; Streptomycin biosynthesis; Lipopolysaccharide biosynthesis; O-Antigen nucleotide sugar biosynthesis; Peptidoglycan biosynthesis; Inositol phosphate metabolism; Glycerophospholipid metabolism; Pyruvate metabolism; Glyoxylate and dicarboxylate metabolism; Propanoate metabolism; Butanoate metabolism; One carbon pool by folate; Methane metabolism; Carbon fixation by Calvin cycle; Other carbon fixation pathways; Thiamine metabolism; Nicotinate and nicotinamide metabolism; Pantothenate and CoA biosynthesis; Biotin metabolism; Lipoic acid metabolism; Folate biosynthesis; Porphyrin metabolism; Terpenoid backbone biosynthesis; Nitrogen metabolism; Degradation of flavonoids; Biosynthesis of unsaturated fatty acids
